Pathway: Biosynthesis of secondary metabolites - Sphingopyxis terrae subsp. terrae (part 1 of 3)
KEGG pathway ster01110
Organism: Sphingopyxis terrae subsp. terrae (Prokaryotes > Bacteria > Alphaproteobacteria > Sphingopyxis)
Projected from a reference pathway through KEGG orthologs, so not all of it need apply to this organism.
Class: Pathway map

Valine/isoleucine biosynthesis, pyruvate => valine / 2-oxobutanoate => isoleucine (module M00019, complete in this genome)
1. Pyruvate <=> (S)-2-Acetolactate. (S)-2-Acetolactate + CO2 <=> 2 Pyruvate (R00226, EC 2.2.1.6). Catalysed by acetolactate synthase I/II/III large subunit: AOA14_11335, AOA14_11870, AOA14_17305; acetolactate synthase I/III small subunit: AOA14_17310.
2. (S)-2-Acetolactate <=> 3-Hydroxy-3-methyl-2-oxobutanoic acid (R05071, EC 1.1.1.86). Catalysed by ketol-acid reductoisomerase: AOA14_17315.
3. 3-Hydroxy-3-methyl-2-oxobutanoic acid <=> (R)-2,3-Dihydroxy-3-methylbutanoate. (R)-2,3-Dihydroxy-3-methylbutanoate + NADP+ <=> 3-Hydroxy-3-methyl-2-oxobutanoic acid + NADPH + H+ (R04440, EC 1.1.1.86). Catalysed by ketol-acid reductoisomerase: AOA14_17315.
- Alternative to steps 2-3: (S)-2-Acetolactate => (R)-2,3-Dihydroxy-3-methylbutanoate. (R)-2,3-Dihydroxy-3-methylbutanoate + NADP+ <=> (S)-2-Acetolactate + NADPH + H+ (R04439, EC 1.1.1.86). Catalysed by ketol-acid reductoisomerase: AOA14_17315.
4. (R)-2,3-Dihydroxy-3-methylbutanoate <=> 3-Methyl-2-oxobutanoic acid. (R)-2,3-Dihydroxy-3-methylbutanoate <=> 3-Methyl-2-oxobutanoic acid + H2O (R04441, EC 4.2.1.9). Catalysed by dihydroxy-acid dehydratase: AOA14_16760.
5. 3-Methyl-2-oxobutanoic acid <=> L-Valine. L-Valine + 2-Oxoglutarate <=> 3-Methyl-2-oxobutanoic acid + L-Glutamate (R01214, EC 2.6.1.42). Catalysed by branched-chain amino acid aminotransferase: AOA14_04660, AOA14_14780.
6. New starting compound: 2-Oxobutanoate <=> (S)-2-Aceto-2-hydroxybutanoate. Pyruvate + 2-Oxobutanoate <=> (S)-2-Aceto-2-hydroxybutanoate + CO2 (R08648, EC 2.2.1.6). Catalysed by acetolactate synthase I/II/III large subunit: AOA14_11335, AOA14_11870, AOA14_17305; acetolactate synthase I/III small subunit: AOA14_17310.
7. (S)-2-Aceto-2-hydroxybutanoate <=> (R)-3-Hydroxy-3-methyl-2-oxopentanoate (R05069, EC 1.1.1.86). Catalysed by ketol-acid reductoisomerase: AOA14_17315.
8. (R)-3-Hydroxy-3-methyl-2-oxopentanoate <=> (R)-2,3-Dihydroxy-3-methylpentanoate. (R)-2,3-Dihydroxy-3-methylpentanoate + NADP+ <=> (R)-3-Hydroxy-3-methyl-2-oxopentanoate + NADPH + H+ (R05068, EC 1.1.1.86). Catalysed by ketol-acid reductoisomerase: AOA14_17315.
9. (R)-2,3-Dihydroxy-3-methylpentanoate <=> (S)-3-Methyl-2-oxopentanoic acid. (R)-2,3-Dihydroxy-3-methylpentanoate <=> (S)-3-Methyl-2-oxopentanoic acid + H2O (R05070, EC 4.2.1.9). Catalysed by dihydroxy-acid dehydratase: AOA14_16760.
10. (S)-3-Methyl-2-oxopentanoic acid <=> L-Isoleucine. L-Isoleucine + 2-Oxoglutarate <=> (S)-3-Methyl-2-oxopentanoic acid + L-Glutamate (R02199, EC 2.6.1.42). Catalysed by branched-chain amino acid aminotransferase: AOA14_04660, AOA14_14780.

Histidine biosynthesis, PRPP => histidine (module M00026, complete in this genome)
1. 5-Phospho-alpha-D-ribose 1-diphosphate <=> 1-(5-Phospho-D-ribosyl)-ATP. 1-(5-Phospho-D-ribosyl)-ATP + Diphosphate <=> ATP + 5-Phospho-alpha-D-ribose 1-diphosphate (R01071, EC 2.4.2.17). Catalysed by ATP phosphoribosyltransferase: hisG (AOA14_00265); ATP phosphoribosyltransferase regulatory subunit: AOA14_11635.
2. 1-(5-Phospho-D-ribosyl)-ATP <=> Phosphoribosyl-AMP. 1-(5-Phospho-D-ribosyl)-ATP + H2O <=> Phosphoribosyl-AMP + Diphosphate (R04035, EC 3.6.1.31). Catalysed by phosphoribosyl-ATP pyrophosphohydrolase: AOA14_10370.
3. Phosphoribosyl-AMP <=> 5-(5-Phospho-D-ribosylaminoformimino)-1-(5-phosphoribosyl)-imidazole-4-carboxamide. Phosphoribosyl-AMP + H2O <=> 5-(5-Phospho-D-ribosylaminoformimino)-1-(5-phosphoribosyl)-imidazole-4-carboxamide (R04037, EC 3.5.4.19). Catalysed by phosphoribosyl-AMP cyclohydrolase: AOA14_14915.
4. 5-(5-Phospho-D-ribosylaminoformimino)-1-(5-phosphoribosyl)-imidazole-4-carboxamide <=> N-(5'-Phospho-D-1'-ribulosylformimino)-5-amino-1-(5''-phospho-D-ribosyl)-4-imidazolecarboxamide (R04640, EC 5.3.1.16). Catalysed by phosphoribosylformimino-5-aminoimidazole carboxamide ribotide isomerase: AOA14_09090.
5. N-(5'-Phospho-D-1'-ribulosylformimino)-5-amino-1-(5''-phospho-D-ribosyl)-4-imidazolecarboxamide <=> D-erythro-1-(Imidazol-4-yl)glycerol 3-phosphate. N-(5'-Phospho-D-1'-ribulosylformimino)-5-amino-1-(5''-phospho-D-ribosyl)-4-imidazolecarboxamide + L-Glutamine <=> D-erythro-1-(Imidazol-4-yl)glycerol 3-phosphate + 1-(5'-Phosphoribosyl)-5-amino-4-imidazolecarboxamide + L-Glutamate (R04558, EC 4.3.2.10). Catalysed by imidazole glycerol-phosphate synthase subunit HisF: AOA14_09095; imidazole glycerol-phosphate synthase subunit HisH: AOA14_09085.
6. D-erythro-1-(Imidazol-4-yl)glycerol 3-phosphate <=> 3-(Imidazol-4-yl)-2-oxopropyl phosphate. D-erythro-1-(Imidazol-4-yl)glycerol 3-phosphate <=> 3-(Imidazol-4-yl)-2-oxopropyl phosphate + H2O (R03457, EC 4.2.1.19). Catalysed by imidazoleglycerol-phosphate dehydratase: AOA14_09080.
7. 3-(Imidazol-4-yl)-2-oxopropyl phosphate <=> L-Histidinol phosphate. L-Histidinol phosphate + 2-Oxoglutarate <=> 3-(Imidazol-4-yl)-2-oxopropyl phosphate + L-Glutamate (R03243, EC 2.6.1.9). Catalysed by histidinol-phosphate aminotransferase: AOA14_07555.
8. L-Histidinol phosphate <=> L-Histidinol. L-Histidinol phosphate + H2O <=> L-Histidinol + Orthophosphate (R03013, EC 3.1.3.15). Catalysed by histidinol-phosphatase: AOA14_07720.
9. L-Histidinol <=> L-Histidinal. L-Histidinol + NAD+ <=> L-Histidinal + NADH + H+ (R03012, EC 1.1.1.23). Catalysed by histidinol dehydrogenase: AOA14_00260.
10. L-Histidinal <=> L-Histidine. L-Histidinal + H2O + NAD+ <=> L-Histidine + NADH + H+ (R01163, EC 1.1.1.23). Catalysed by histidinol dehydrogenase: AOA14_00260.

Shikimate pathway, phosphoenolpyruvate + erythrose-4P => chorismate (module M00022, complete in this genome)
1. Phosphoenolpyruvate + D-Erythrose 4-phosphate <=> 2-Dehydro-3-deoxy-D-arabino-heptonate 7-phosphate. Phosphoenolpyruvate + D-Erythrose 4-phosphate + H2O <=> 2-Dehydro-3-deoxy-D-arabino-heptonate 7-phosphate + Orthophosphate (R01826, EC 2.5.1.54). Catalysed by 3-deoxy-7-phosphoheptulonate synthase: AOA14_02920.
2. 2-Dehydro-3-deoxy-D-arabino-heptonate 7-phosphate <=> 3-Dehydroquinate. 2-Dehydro-3-deoxy-D-arabino-heptonate 7-phosphate <=> 3-Dehydroquinate + Orthophosphate (R03083, EC 4.2.3.4). Catalysed by 3-dehydroquinate synthase: AOA14_11450.
3. 3-Dehydroquinate <=> 3-Dehydroshikimate. 3-Dehydroquinate <=> 3-Dehydroshikimate + H2O (R03084, EC 4.2.1.10). Catalysed by 3-dehydroquinate dehydratase II: AOA14_17680.
4. 3-Dehydroshikimate <=> Shikimate. Shikimate + NADP+ <=> 3-Dehydroshikimate + NADPH + H+ (R02413, EC 1.1.1.25). Catalysed by shikimate dehydrogenase: AOA14_08015.
5. Shikimate <=> Shikimate 3-phosphate. ATP + Shikimate <=> ADP + Shikimate 3-phosphate (R02412, EC 2.7.1.71). Catalysed by shikimate kinase: AOA14_11455.
6. Shikimate 3-phosphate <=> 5-O-(1-Carboxyvinyl)-3-phosphoshikimate. Phosphoenolpyruvate + Shikimate 3-phosphate <=> Orthophosphate + 5-O-(1-Carboxyvinyl)-3-phosphoshikimate (R03460, EC 2.5.1.19). Catalysed by 3-phosphoshikimate 1-carboxyvinyltransferase: AOA14_15890.
7. 5-O-(1-Carboxyvinyl)-3-phosphoshikimate <=> Chorismate. 5-O-(1-Carboxyvinyl)-3-phosphoshikimate <=> Chorismate + Orthophosphate (R01714, EC 4.2.3.5). Catalysed by chorismate synthase: AOA14_12345.

Tryptophan biosynthesis, chorismate => tryptophan (module M00023, complete in this genome)
1. Chorismate <=> Anthranilate. Chorismate + Ammonia <=> Anthranilate + Pyruvate + H2O (R00985, EC 4.1.3.27). Catalysed by anthranilate synthase component I: AOA14_16930; anthranilate synthase component II: AOA14_16940. Alternatively: Chorismate + L-Glutamine <=> Anthranilate + Pyruvate + L-Glutamate (R00986, EC 4.1.3.27). Catalysed by anthranilate synthase component I: AOA14_16930; anthranilate synthase component II: AOA14_16940.
2. Anthranilate <=> N-(5-Phospho-D-ribosyl)anthranilate. N-(5-Phospho-D-ribosyl)anthranilate + Diphosphate <=> Anthranilate + 5-Phospho-alpha-D-ribose 1-diphosphate (R01073, EC 2.4.2.18). Catalysed by anthranilate phosphoribosyltransferase: AOA14_16945.
3. N-(5-Phospho-D-ribosyl)anthranilate <=> 1-(2-Carboxyphenylamino)-1-deoxy-D-ribulose 5-phosphate (R03509, EC 5.3.1.24). Catalysed by phosphoribosylanthranilate isomerase: AOA14_15795.
4. 1-(2-Carboxyphenylamino)-1-deoxy-D-ribulose 5-phosphate <=> Indoleglycerol phosphate. 1-(2-Carboxyphenylamino)-1-deoxy-D-ribulose 5-phosphate <=> Indoleglycerol phosphate + CO2 + H2O (R03508, EC 4.1.1.48). Catalysed by indole-3-glycerol phosphate synthase: AOA14_16950.
5. Indoleglycerol phosphate <=> L-Tryptophan. L-Serine + Indoleglycerol phosphate <=> L-Tryptophan + D-Glyceraldehyde 3-phosphate + H2O (R02722, EC 4.2.1.20). Catalysed by tryptophan synthase alpha chain: trpA (AOA14_15805); tryptophan synthase beta chain: AOA14_15800.

Glyoxylate cycle (module M00012, complete in this genome)
1. Acetyl-CoA + Oxaloacetate <=> Citrate. Citrate + CoA <=> Acetyl-CoA + H2O + Oxaloacetate (R00351, EC 2.3.3.1). Catalysed by citrate synthase: gltA (AOA14_13890).
2. Citrate <=> cis-Aconitate. Citrate <=> cis-Aconitate + H2O (R01325, EC 4.2.1.3). Catalysed by aconitate hydratase A / 2-methylisocitrate dehydratase: AOA14_05800.
3. cis-Aconitate <=> Isocitrate. Isocitrate <=> cis-Aconitate + H2O (R01900, EC 4.2.1.3). Catalysed by aconitate hydratase A / 2-methylisocitrate dehydratase: AOA14_05800.
4. Isocitrate <=> Glyoxylate. Isocitrate <=> Succinate + Glyoxylate (R00479, EC 4.1.3.1). Catalysed by isocitrate/methylisocitrate lyase: AOA14_14505.
5. Acetyl-CoA + Glyoxylate <=> (S)-Malate. (S)-Malate + CoA <=> Acetyl-CoA + H2O + Glyoxylate (R00472, EC 2.3.3.9). Catalysed by malate synthase: AOA14_04170.
6. (S)-Malate <=> Oxaloacetate. (S)-Malate + NAD+ <=> Oxaloacetate + NADH + H+ (R00342, EC 1.1.1.37). Catalysed by malate dehydrogenase: AOA14_10225.

Threonine biosynthesis, aspartate => homoserine => threonine (module M00018, complete in this genome)
1. L-Aspartate <=> 4-Phospho-L-aspartate. ATP + L-Aspartate <=> ADP + 4-Phospho-L-aspartate (R00480, EC 2.7.2.4). Catalysed by aspartate kinase: AOA14_04140, AOA14_07665.
2. 4-Phospho-L-aspartate <=> L-Aspartate 4-semialdehyde. L-Aspartate 4-semialdehyde + Orthophosphate + NADP+ <=> 4-Phospho-L-aspartate + NADPH + H+ (R02291, EC 1.2.1.11). Catalysed by aspartate-semialdehyde dehydrogenase: AOA14_08325.
3. L-Aspartate 4-semialdehyde <=> L-Homoserine. L-Homoserine + NAD+ <=> L-Aspartate 4-semialdehyde + NADH + H+ (R01773, EC 1.1.1.3). Catalysed by homoserine dehydrogenase: AOA14_08135. Alternatively: L-Homoserine + NADP+ <=> L-Aspartate 4-semialdehyde + NADPH + H+ (R01775, EC 1.1.1.3). Catalysed by homoserine dehydrogenase: AOA14_08135.
4. L-Homoserine <=> O-Phospho-L-homoserine. ATP + L-Homoserine <=> ADP + O-Phospho-L-homoserine (R01771, EC 2.7.1.39). Catalysed by homoserine kinase type II: AOA14_17795.
5. O-Phospho-L-homoserine <=> L-Threonine. O-Phospho-L-homoserine + H2O <=> L-Threonine + Orthophosphate (R01466, EC 4.2.3.1). Catalysed by threonine synthase: AOA14_18205.

Lycopene biosynthesis, geranylgeranyl-PP => lycopene (module M00097, complete in this genome)
1. Geranylgeranyl diphosphate <=> Prephytoene diphosphate. 2 Geranylgeranyl diphosphate <=> Diphosphate + Prephytoene diphosphate (R02065, EC 2.5.1.32). Catalysed by 15-cis-phytoene synthase: AOA14_09220, AOA14_13240.
2. Prephytoene diphosphate <=> 15-cis-Phytoene. Prephytoene diphosphate <=> Diphosphate + 15-cis-Phytoene (R04218, EC 2.5.1.32). Catalysed by 15-cis-phytoene synthase: AOA14_09220, AOA14_13240.
3. 15-cis-Phytoene <=> 15,9'-dicis-Phytofluene. Reaction R09653. No gene is listed for this step.
4. 15,9'-dicis-Phytofluene <=> 9,15,9'-tricis-zeta-Carotene. Reaction R09654. No gene is listed for this step.
5. 9,15,9'-tricis-zeta-Carotene <=> 9,9'-dicis-zeta-Carotene. Reaction R09655. No gene is listed for this step.
6. 9,9'-dicis-zeta-Carotene <=> 7,9,9'-tricis-Neurosporene. Reaction R09656. No gene is listed for this step.
7. 7,9,9'-tricis-Neurosporene <=> 7,9,7',9'-tetracis-Lycopene. Reaction R09658. No gene is listed for this step.
8. 7,9,7',9'-tetracis-Lycopene <=> Lycopene. Reaction R07512. No gene is listed for this step.
9. From the product of step 2: 15-cis-Phytoene <=> all-trans-Phytofluene. 15-cis-Phytoene + Acceptor <=> all-trans-Phytofluene + Reduced acceptor (R09692, EC 1.3.99.28, 1.3.99.29, 1.3.99.31). Catalysed by phytoene desaturase: AOA14_09210, AOA14_11755.
10. all-trans-Phytofluene <=> all-trans-zeta-Carotene. all-trans-Phytofluene + Acceptor <=> all-trans-zeta-Carotene + Reduced acceptor (R04787, EC 1.3.99.28, 1.3.99.29, 1.3.99.31). Catalysed by phytoene desaturase: AOA14_09210, AOA14_11755.
11. all-trans-zeta-Carotene <=> all-trans-Neurosporene. all-trans-zeta-Carotene + Reduced acceptor + Oxygen <=> all-trans-Neurosporene + 2 H2O + Acceptor (R04798, EC 1.3.99.26, 1.3.99.28, 1.3.99.31). Catalysed by phytoene desaturase: AOA14_09210, AOA14_11755.
12. all-trans-Neurosporene <=> Lycopene. all-trans-Neurosporene + Reduced acceptor + Oxygen <=> Lycopene + Acceptor + 2 H2O (R04800, EC 1.3.99.26, 1.3.99.31). Catalysed by phytoene desaturase: AOA14_09210, AOA14_11755.

Leucine biosynthesis, 2-oxoisovalerate => 2-oxoisocaproate (module M00432, complete in this genome)
1. 3-Methyl-2-oxobutanoic acid + Acetyl-CoA <=> alpha-Isopropylmalate. alpha-Isopropylmalate + CoA <=> Acetyl-CoA + 3-Methyl-2-oxobutanoic acid + H2O (R01213, EC 2.3.3.13). Catalysed by 2-isopropylmalate synthase: AOA14_17355.
2. alpha-Isopropylmalate <=> (2R,3S)-3-Isopropylmalate. alpha-Isopropylmalate <=> 2-Isopropylmaleate + H2O (R03968, EC 4.2.1.33). Catalysed by 3-isopropylmalate/(R)-2-methylmalate dehydratase large subunit: AOA14_05280, AOA14_11020; 3-isopropylmalate/(R)-2-methylmalate dehydratase small subunit: AOA14_05285, AOA14_11025. Then: (2R,3S)-3-Isopropylmalate <=> 2-Isopropylmaleate + H2O (R04001, EC 4.2.1.33). Catalysed by 3-isopropylmalate/(R)-2-methylmalate dehydratase large subunit: AOA14_05280, AOA14_11020; 3-isopropylmalate/(R)-2-methylmalate dehydratase small subunit: AOA14_05285, AOA14_11025.
3. (2R,3S)-3-Isopropylmalate => 4-Methyl-2-oxopentanoate. (2R,3S)-3-Isopropylmalate + NAD+ <=> (2S)-2-Isopropyl-3-oxosuccinate + NADH + H+ (R04426, EC 1.1.1.85). Catalysed by 3-isopropylmalate dehydrogenase: AOA14_15695. Then: 4-Methyl-2-oxopentanoate + CO2 <=> (2S)-2-Isopropyl-3-oxosuccinate (R01652). Non-enzymatic.

Zeaxanthin biosynthesis, lycopene => beta-carotene => zeaxanthin (module M01045, complete in this genome)
1. Lycopene <=> gamma-Carotene (R05341, EC 5.5.1.19). Catalysed by lycopene beta-cyclase: AOA14_09205.
2. gamma-Carotene <=> beta-Carotene (R03824, EC 5.5.1.19). Catalysed by lycopene beta-cyclase: AOA14_09205.
3. beta-Carotene <=> beta-Cryptoxanthin. beta-Carotene + 2 Reduced ferredoxin + H+ + Oxygen <=> beta-Cryptoxanthin + 2 Oxidized ferredoxin + H2O (R07558, EC 1.14.15.24). Catalysed by beta-carotene 3-hydroxylase: AOA14_05275.
4. beta-Cryptoxanthin <=> Zeaxanthin. beta-Cryptoxanthin + 2 Reduced ferredoxin + H+ + Oxygen <=> Zeaxanthin + 2 Oxidized ferredoxin + H2O (R07559, EC 1.14.15.24). Catalysed by beta-carotene 3-hydroxylase: AOA14_05275.

Cysteine biosynthesis, serine => cysteine (module M00021, complete in this genome)
1. L-Serine <=> O-Acetyl-L-serine. L-Serine + Acetyl-CoA <=> O-Acetyl-L-serine + CoA (R00586, EC 2.3.1.30). Catalysed by serine O-acetyltransferase: AOA14_13245.
2. O-Acetyl-L-serine + Hydrogen sulfide <=> L-Cysteine. O-Acetyl-L-serine + Hydrogen sulfide <=> L-Cysteine + Acetate (R00897, EC 2.5.1.47). Catalysed by cysteine synthase: AOA14_01990, AOA14_15025.

Heme biosynthesis, plants and bacteria, glutamate => heme (module M00121, partly present)
1. L-Glutamate <=> L-Glutamyl-tRNA(Glu). tRNA(Glu) + L-Glutamate + ATP <=> L-Glutamyl-tRNA(Glu) + Diphosphate + AMP (R05578, EC 6.1.1.17). Catalysed by glutamyl-tRNA synthetase: AOA14_07695, AOA14_13895.
2. L-Glutamyl-tRNA(Glu) <=> (S)-4-Amino-5-oxopentanoate. Reaction R04109. No gene is listed for this step.
3. (S)-4-Amino-5-oxopentanoate <=> 5-Aminolevulinate. 5-Aminolevulinate <=> (S)-4-Amino-5-oxopentanoate (R02272, EC 5.4.3.8). Catalysed by glutamate-1-semialdehyde 2,1-aminomutase: AOA14_13870.
4. 5-Aminolevulinate <=> Porphobilinogen. 2 5-Aminolevulinate <=> Porphobilinogen + 2 H2O (R00036, EC 4.2.1.24). Catalysed by porphobilinogen synthase: AOA14_05575.
5. Porphobilinogen <=> Hydroxymethylbilane. 4 Porphobilinogen + H2O <=> Hydroxymethylbilane + 4 Ammonia (R00084, EC 2.5.1.61). Catalysed by hydroxymethylbilane synthase: AOA14_07605.
6. Hydroxymethylbilane <=> Uroporphyrinogen III. Hydroxymethylbilane <=> Uroporphyrinogen III + H2O (R03165, EC 4.2.1.75). Catalysed by uroporphyrinogen-III synthase: AOA14_07600.
7. Uroporphyrinogen III <=> Coproporphyrinogen III. Uroporphyrinogen III <=> Coproporphyrinogen III + 4 CO2 (R03197, EC 4.1.1.37). Catalysed by uroporphyrinogen decarboxylase: AOA14_08030.
8. Coproporphyrinogen III <=> Protoporphyrinogen IX. Coproporphyrinogen III + Oxygen <=> Protoporphyrinogen IX + 2 CO2 + 2 H2O (R03220, EC 1.3.3.3). Catalysed by coproporphyrinogen III oxidase: AOA14_17065. Alternatively: Coproporphyrinogen III + 2 S-Adenosyl-L-methionine <=> Protoporphyrinogen IX + 2 CO2 + 2 L-Methionine + 2 5'-Deoxyadenosine (R06895, EC 1.3.98.3). Catalysed by oxygen-independent coproporphyrinogen III oxidase: AOA14_09475.
9. Protoporphyrinogen IX => Protoporphyrin. Protoporphyrinogen IX + 3 Acceptor <=> Protoporphyrin + 3 Reduced acceptor (R12605, EC 1.3.99.-). Catalysed by protoporphyrinogen IX oxidase: AOA14_08035.
10. Protoporphyrin <=> Heme. Protoporphyrin + Fe2+ <=> Heme + 2 H+ (R00310, EC 4.98.1.1). Catalysed by protoporphyrin/coproporphyrin ferrochelatase: hemH (AOA14_08265).

Riboflavin biosynthesis, plants and bacteria, GTP => riboflavin/FMN/FAD (module M00125, partly present)
1. GTP <=> 2,5-Diamino-6-(5-phospho-D-ribosylamino)pyrimidin-4(3H)-one. GTP + 4 H2O <=> Formate + 2,5-Diamino-6-(5-phospho-D-ribosylamino)pyrimidin-4(3H)-one + 2 Orthophosphate (R00425, EC 3.5.4.25). Catalysed by GTP cyclohydrolase II: AOA14_06710; 3,4-dihydroxy 2-butanone 4-phosphate synthase / GTP cyclohydrolase II: AOA14_07125.
2. 2,5-Diamino-6-(5-phospho-D-ribosylamino)pyrimidin-4(3H)-one <=> 5-Amino-6-(5'-phosphoribosylamino)uracil. 2,5-Diamino-6-(5-phospho-D-ribosylamino)pyrimidin-4(3H)-one + H2O <=> 5-Amino-6-(5'-phosphoribosylamino)uracil + Ammonia (R03459, EC 3.5.4.26). Catalysed by diaminohydroxyphosphoribosylaminopyrimidine deaminase / 5-amino-6-(5-phosphoribosylamino)uracil reductase: AOA14_07065.
3. 5-Amino-6-(5'-phosphoribosylamino)uracil <=> 5-Amino-6-(5'-phospho-D-ribitylamino)uracil. 5-Amino-6-(5'-phospho-D-ribitylamino)uracil + NADP+ <=> 5-Amino-6-(5'-phosphoribosylamino)uracil + NADPH + H+ (R03458, EC 1.1.1.193). Catalysed by diaminohydroxyphosphoribosylaminopyrimidine deaminase / 5-amino-6-(5-phosphoribosylamino)uracil reductase: AOA14_07065.
4. 5-Amino-6-(5'-phospho-D-ribitylamino)uracil <=> 5-Amino-6-(1-D-ribitylamino)uracil. Reaction R07280. No gene is listed for this step.
5. New starting compound: D-Ribulose 5-phosphate <=> L-3,4-Dihydroxybutan-2-one 4-phosphate. D-Ribulose 5-phosphate <=> L-3,4-Dihydroxybutan-2-one 4-phosphate + Formate (R07281, EC 4.1.99.12). Catalysed by 3,4-dihydroxy 2-butanone 4-phosphate synthase / GTP cyclohydrolase II: AOA14_07125.
6. 5-Amino-6-(1-D-ribitylamino)uracil + L-3,4-Dihydroxybutan-2-one 4-phosphate <=> 6,7-Dimethyl-8-(D-ribityl)lumazine. 5-Amino-6-(1-D-ribitylamino)uracil + L-3,4-Dihydroxybutan-2-one 4-phosphate <=> 6,7-Dimethyl-8-(D-ribityl)lumazine + 2 H2O + Orthophosphate (R04457, EC 2.5.1.78). Catalysed by 6,7-dimethyl-8-ribityllumazine synthase: AOA14_07120.
7. 6,7-Dimethyl-8-(D-ribityl)lumazine <=> Riboflavin. 2 6,7-Dimethyl-8-(D-ribityl)lumazine <=> Riboflavin + 5-Amino-6-(1-D-ribitylamino)uracil (R00066, EC 2.5.1.9). Catalysed by riboflavin synthase: AOA14_07070.
8. Riboflavin <=> FMN. ATP + Riboflavin <=> ADP + FMN (R00549, EC 2.7.1.26). Catalysed by riboflavin kinase / FMN adenylyltransferase: AOA14_10540.
9. FMN <=> FAD. ATP + FMN <=> Diphosphate + FAD (R00161, EC 2.7.7.2). Catalysed by riboflavin kinase / FMN adenylyltransferase: AOA14_10540.

C5 isoprenoid biosynthesis, non-mevalonate pathway (module M00096, partly present)
1. D-Glyceraldehyde 3-phosphate + Pyruvate <=> 1-Deoxy-D-xylulose 5-phosphate. Pyruvate + D-Glyceraldehyde 3-phosphate <=> 1-Deoxy-D-xylulose 5-phosphate + CO2 (R05636, EC 2.2.1.7). Catalysed by 1-deoxy-D-xylulose-5-phosphate synthase: AOA14_10505.
2. 1-Deoxy-D-xylulose 5-phosphate <=> 2-C-Methyl-D-erythritol 4-phosphate. 2-C-Methyl-D-erythritol 4-phosphate + NADP+ <=> 1-Deoxy-D-xylulose 5-phosphate + NADPH + H+ (R05688, EC 1.1.1.267). Catalysed by 1-deoxy-D-xylulose-5-phosphate reductoisomerase: AOA14_02105.
3. 2-C-Methyl-D-erythritol 4-phosphate <=> 4-(Cytidine 5'-diphospho)-2-C-methyl-D-erythritol. 2-C-Methyl-D-erythritol 4-phosphate + CTP <=> 4-(Cytidine 5'-diphospho)-2-C-methyl-D-erythritol + Diphosphate (R05633, EC 2.7.7.60). Catalysed by 2-C-methyl-D-erythritol 4-phosphate cytidylyltransferase / 2-C-methyl-D-erythritol 2,4-cyclodiphosphate synthase: ispDF (AOA14_15465).
4. 4-(Cytidine 5'-diphospho)-2-C-methyl-D-erythritol <=> 2-Phospho-4-(cytidine 5'-diphospho)-2-C-methyl-D-erythritol. 4-(Cytidine 5'-diphospho)-2-C-methyl-D-erythritol + ATP <=> 2-Phospho-4-(cytidine 5'-diphospho)-2-C-methyl-D-erythritol + ADP (R05634, EC 2.7.1.148). Catalysed by 4-diphosphocytidyl-2-C-methyl-D-erythritol kinase: AOA14_16770.
5. 2-Phospho-4-(cytidine 5'-diphospho)-2-C-methyl-D-erythritol <=> 2-C-Methyl-D-erythritol 2,4-cyclodiphosphate. 2-Phospho-4-(cytidine 5'-diphospho)-2-C-methyl-D-erythritol <=> 2-C-Methyl-D-erythritol 2,4-cyclodiphosphate + CMP (R05637, EC 4.6.1.12). Catalysed by 2-C-methyl-D-erythritol 4-phosphate cytidylyltransferase / 2-C-methyl-D-erythritol 2,4-cyclodiphosphate synthase: ispDF.
6. 2-C-Methyl-D-erythritol 2,4-cyclodiphosphate <=> 1-Hydroxy-2-methyl-2-butenyl 4-diphosphate. 2-C-Methyl-D-erythritol 2,4-cyclodiphosphate + 2 Reduced ferredoxin <=> 1-Hydroxy-2-methyl-2-butenyl 4-diphosphate + H2O + 2 Oxidized ferredoxin (R08689, EC 1.17.7.1). Catalysed by (E)-4-hydroxy-3-methylbut-2-enyl-diphosphate synthase: AOA14_04240. Alternatively: 1-Hydroxy-2-methyl-2-butenyl 4-diphosphate + H2O + Oxidized flavodoxin <=> 2-C-Methyl-D-erythritol 2,4-cyclodiphosphate + Reduced flavodoxin (R10859, EC 1.17.7.3). Catalysed by (E)-4-hydroxy-3-methylbut-2-enyl-diphosphate synthase: AOA14_04240.
7. 1-Hydroxy-2-methyl-2-butenyl 4-diphosphate <=> Isopentenyl diphosphate. 1-Hydroxy-2-methyl-2-butenyl 4-diphosphate + 2 Reduced ferredoxin + 2 H+ <=> Isopentenyl diphosphate + 2 Oxidized ferredoxin + H2O (R05884, EC 1.17.7.4). Catalysed by 4-hydroxy-3-methylbut-2-en-1-yl diphosphate reductase: ispH (AOA14_17790).
8. Isopentenyl diphosphate <=> Dimethylallyl diphosphate. Reaction R01123. No gene is listed for this step.

Lysine biosynthesis, DAP aminotransferase pathway, aspartate => lysine (module M00527, partly present)
1. L-Aspartate <=> 4-Phospho-L-aspartate. Reaction R00480 (AOA14_04140, AOA14_07665), as in step 1 of module M00018.
2. 4-Phospho-L-aspartate <=> L-Aspartate 4-semialdehyde. Reaction R02291 (AOA14_08325), as in step 2 of module M00018.
3. L-Aspartate 4-semialdehyde <=> (2S,4S)-4-Hydroxy-2,3,4,5-tetrahydrodipicolinate. L-Aspartate 4-semialdehyde + Pyruvate <=> (2S,4S)-4-Hydroxy-2,3,4,5-tetrahydrodipicolinate + H2O (R10147, EC 4.3.3.7). Catalysed by 4-hydroxy-tetrahydrodipicolinate synthase: AOA14_18090.
4. (2S,4S)-4-Hydroxy-2,3,4,5-tetrahydrodipicolinate <=> 2,3,4,5-Tetrahydrodipicolinate. 2,3,4,5-Tetrahydrodipicolinate + NAD+ + H2O <=> (2S,4S)-4-Hydroxy-2,3,4,5-tetrahydrodipicolinate + NADH + H+ (R04198, EC 1.17.1.8). Catalysed by 4-hydroxy-tetrahydrodipicolinate reductase: AOA14_06180. Alternatively: 2,3,4,5-Tetrahydrodipicolinate + NADP+ + H2O <=> (2S,4S)-4-Hydroxy-2,3,4,5-tetrahydrodipicolinate + NADPH + H+ (R04199, EC 1.17.1.8). Catalysed by 4-hydroxy-tetrahydrodipicolinate reductase: AOA14_06180.
5. 2,3,4,5-Tetrahydrodipicolinate <=> LL-2,6-Diaminoheptanedioate. Reaction R07613. No gene is listed for this step.
6. LL-2,6-Diaminoheptanedioate <=> meso-2,6-Diaminoheptanedioate (R02735, EC 5.1.1.7). Catalysed by diaminopimelate epimerase: AOA14_05540.
7. meso-2,6-Diaminoheptanedioate <=> L-Lysine. meso-2,6-Diaminoheptanedioate <=> L-Lysine + CO2 (R00451, EC 4.1.1.20). Catalysed by diaminopimelate decarboxylase: AOA14_03435, AOA14_11955.

Siroheme biosynthesis, glutamyl-tRNA => siroheme (module M00846, partly present)
1. L-Glutamyl-tRNA(Glu) <=> (S)-4-Amino-5-oxopentanoate. Reaction R04109. No gene is listed for this step.
2. (S)-4-Amino-5-oxopentanoate <=> 5-Aminolevulinate. Reaction R02272 (AOA14_13870), as in step 3 of module M00121.
3. 5-Aminolevulinate <=> Porphobilinogen. Reaction R00036 (AOA14_05575), as in step 4 of module M00121.
4. Porphobilinogen <=> Hydroxymethylbilane. Reaction R00084 (AOA14_07605), as in step 5 of module M00121.
5. Hydroxymethylbilane <=> Uroporphyrinogen III. Reaction R03165 (AOA14_07600), as in step 6 of module M00121.
6. Uroporphyrinogen III <=> Precorrin 2. 2 S-Adenosyl-L-methionine + Uroporphyrinogen III <=> 2 S-Adenosyl-L-homocysteine + Precorrin 2 (R03194, EC 2.1.1.107). Catalysed by uroporphyrin-III C-methyltransferase / precorrin-2 dehydrogenase / sirohydrochlorin ferrochelatase: AOA14_03430; uroporphyrin-III C-methyltransferase: AOA14_14025.
7. Precorrin 2 <=> Sirohydrochlorin. Precorrin 2 + NAD+ <=> Sirohydrochlorin + NADH + H+ (R03947, EC 1.3.1.76). Catalysed by uroporphyrin-III C-methyltransferase / precorrin-2 dehydrogenase / sirohydrochlorin ferrochelatase: AOA14_03430.
8. Sirohydrochlorin <=> Siroheme. Siroheme + 2 H+ <=> Fe2+ + Sirohydrochlorin (R02864, EC 4.99.1.4). Catalysed by uroporphyrin-III C-methyltransferase / precorrin-2 dehydrogenase / sirohydrochlorin ferrochelatase: AOA14_03430.

Ubiquinone biosynthesis, prokaryotes, chorismate (+ polyprenyl-PP) => ubiquinol (module M00117, partly present)
1. Chorismate <=> 4-Hydroxybenzoate. Reaction R01302. No gene is listed for this step.
